KBase model GCF_000525655.1: Terpenoid backbone biosynthesis
Organism: Corynebacterium falsenii DSM 44353
12 reactions and 6 genes.
The model file names no subsystems; reactions are grouped by the subsystem or pathway that their identifiers have in BiGG, VMH, KEGG or MetaCyc, so a group may be only a fragment of its pathway.

1. dimethyallyl diphosphate:NADP+ oxidoreductase (rxn04996_c0), EC 1.17.1.2
   NADPH + H+ + 1-Hydroxy-2-methyl-2-butenyl 4-diphosphate -> H2O + NADP + DMAPP  (cytosol)
   Genes: BI88_RS07865

2. Dimethylallyl-diphosphate:isopentenyl-diphosphate (rxn01213_c0), EC 2.5.1.1
   Isopentenyldiphosphate + DMAPP -> PPi + H+ + Geranyldiphosphate  (cytosol)
   Genes: BI88_RS04210

3. Geranyl-diphosphate:isopentenyl-diphosphate geranyltrans-transferase (rxn01466_c0), EC 2.5.1.10
   Isopentenyldiphosphate + Geranyldiphosphate -> PPi + H+ + Farnesyldiphosphate  (cytosol)
   Genes: BI88_RS10165 or BI88_RS04210

4. trans,trans-Farnesyl-diphosphate:isopentenyl-diphosphate farnesyltranstransferase (rxn01486_c0), EC 2.5.1.29
   Isopentenyldiphosphate + Farnesyldiphosphate -> PPi + H+ + Geranylgeranyl diphosphate  (cytosol)
   Genes: BI88_RS10165 or BI88_RS04210

5. Undecaprenyl diphosphate synthase (rxn09345_c0), EC 2.5.1.31
   8 Isopentenyldiphosphate + Farnesyldiphosphate -> 8 PPi + 8 H+ + Bactoprenyl diphosphate  (cytosol)

6. 1-Deoxy-D-xylulose-5-phosphate isomeroreductase (rxn03958_c0), EC 1.1.1.267
   NADP + 2-C-methyl-D-erythritol4-phosphate <-> NADPH + H+ + 1-deoxy-D-xylulose5-phosphate  (cytosol)
   Genes: BI88_RS06335

7. 1-hydroxy-2-methyl-2-(E)-butenyl 4-diphosphate reductase (dmpp) (rxn08352_c0), EC 1.17.1.2
   NADH + H+ + 1-Hydroxy-2-methyl-2-butenyl 4-diphosphate -> H2O + NAD + DMAPP  (cytosol)
   Genes: BI88_RS07865

8. isopentenyl-diphosphate:NAD+ oxidoreductase (rxn08756_c0), EC 1.17.1.2
   NADH + H+ + 1-Hydroxy-2-methyl-2-butenyl 4-diphosphate -> H2O + NAD + Isopentenyldiphosphate  (cytosol)
   Genes: BI88_RS07865

9. isopentenyl-diphosphate:NAD(P)+ oxidoreductase (rxn04113_c0), EC 1.17.1.2
   NADPH + H+ + 1-Hydroxy-2-methyl-2-butenyl 4-diphosphate -> H2O + NADP + Isopentenyldiphosphate  (cytosol)
   Genes: BI88_RS07865

10. CTP: 2-C-Methyl-D-erythritol 4-phosphate cytidylyltransferase (rxn03907_c0), EC 2.7.7.60
   CTP + 2-C-methyl-D-erythritol4-phosphate -> PPi + 4--cytidine5-diphospho-2-C-methyl-D-erythritol  (cytosol)

11. ATP:4-(Cytidine 5'-diphospho)-2-C-methyl-D-erythritol 2-phosphotransferase (rxn03908_c0), EC 2.7.1.148
   ATP + 4--cytidine5-diphospho-2-C-methyl-D-erythritol <-> ADP + H+ + 2-phospho-4--cytidine5-diphospho-2-C-methyl-D-erythritol  (cytosol)
   Genes: BI88_RS08295

12. 2-Phospho-4-(cytidine 5'-diphospho)-2-C-methyl-D-erythritol CMP-lyase (cyclizing) (rxn03910_c0), EC 4.6.1.12
   2-phospho-4--cytidine5-diphospho-2-C-methyl-D-erythritol <-> CMP + 2-C-methyl-D-erythritol2-4-cyclodiphosphate  (cytosol)
   Genes: BI88_RS01845

Genes: BI88_RS07865, BI88_RS10165, BI88_RS04210, BI88_RS06335, BI88_RS01845, BI88_RS08295